Cardiolipin Biosynthesis CL(12:0/14:0/18:1(11Z)/26:0) (SMP0005483, PW006281)

Organism: Saccharomyces cerevisiae
Category: Metabolite Pathway / Metabolic

Description:
The biosynthesis of cardiolipin (CL) begins in the endoplasmic reticulum. Glycerone phosphate interacts with an NADPH resulting in the release of NADP and glycerol 3-phosphate. Glycerol 3-phosphate reacts with glycerol-3-phosphate O-acyltransferase resulting in the release of 1-acyl-sn-glycerol 3-phosphate (lysophosphatidic acid or LysoPA). The resulting compound reacts with an acyl-CoA via lysophosphatidate acyltransferase, resulting in the release of a phosphatidic acid (PA or 1,2-diacyl-sn-glycerol 3-phosphate). Phosphatidic acid is transported to the mitochondrial outer membrane. Once in, it gets transported into the mitochondrial inner membrane. The phosphatidic acid reacts with cytidine triphosphate through a phosphatidate cytidyltransferase resulting in the release of a CDP-diacylglycerol (CDP-DG). The resulting compound reacts with a glycerol 3-phosphate through a CDP-diacylglycerol-glycerol-3-phosphate 3-phosphatidyltransferase resulting in the release of cytidine monophosphate and phosphatidylglycerophosphate (PGP). PGP reacts with phosphatidylglycerophosphatase GEP4 resulting in the release of phosphatidylglycerol (PG). PG reacts with a CDP-DG through a cardiolipin synthase resulting in the release of CL and cytidine monophosphate. Cardiolipin remodelling begins with the removal of an acyl chain to form 1-monolysocardiolipin (1-MLCL) via the lipase Cld1p. This is followed by the enzyme Taz1p transferring an acyl chain from a phospholipid (e.g. phosphatidylcholine) to reform cardiolipin.

Reactions and transport:
1. Hydrogen Ion + Glycerone phosphate + NADPH => NADP + Glycerol 3-phosphate
2. (2E)-Hexadecenoyl-CoA + Glycerol 3-phosphate => Coenzyme A + 1-palmitoylglycerol 3-phosphate; enzyme: Glycerol-3-phosphate O-acyltransferase (GPT2, SCT1)
3. Palmityl-CoA + 1-palmitoylglycerol 3-phosphate => Coenzyme A + PA(12:0/14:0); enzyme: oleoyl-CoA: lysophosphatidate acyltransferase (LOA1, ALE1, TGL4, SLC1, TGL5)
4. Transport: PA(12:0/14:0) [Mitochondrial Outer Membrane] => PA(12:0/14:0) [Inner Membrane]; transporter: Ups1/Mdm35p heterodimer (UPS1, MDM35)
5. Transport: PA(12:0/14:0) [Endoplasmic Reticulum] => PA(12:0/14:0) [Mitochondrial Outer Membrane]; transporter: ERMES COMPLEX (MMM1, MDM12, MDM10, MDM34)
6. Cytidine triphosphate + Hydrogen Ion + PA(12:0/14:0) => CDP-DG(12:0/14:0) + Pyrophosphate; enzyme: Phosphatidate cytidylyltransferase (CDS1, TAM41); EC 2.7.7.41
7. CDP-DG(12:0/14:0) + Glycerol 3-phosphate => Cytidine monophosphate + PGP(16:0/16:0) + Hydrogen Ion; enzyme: CDP-diacylglycerol--glycerol-3-phosphate 3-phosphatidyltransferase (PGS1); EC 2.7.8.5
8. Water + PGP(16:0/16:0) => PG(16:0/16:0) + Phosphate; enzyme: Phosphatidylglycerophosphatase GEP4, mitochondrial (GEP4); EC 3.1.3.27
9. PG(16:0/16:0) + CDP-DG(18:1(11Z)/26:0) => Cytidine monophosphate + CL(12:0/14:0/18:1(11Z)/26:0) + Hydrogen Ion; enzyme: Cardiolipin synthase (CMP-forming) (CRD1); EC 2.7.8.41
10. CL(12:0/14:0/18:1(11Z)/26:0) => CL(12:0/14:0/18:1(11Z)/26:0) (the change is not specified)
11. CL(12:0/14:0/18:1(11Z)/26:0) => 1-MLCL(0:0/16:0/16:0/16:0); enzyme: lipase Cldp1 (CENPK1137D_3078)
12. 1-MLCL(0:0/16:0/16:0/16:0) => 2-MLCL(16:0/16:0/16:0/0:0)
13. 2-MLCL(16:0/16:0/16:0/0:0) => 2-MLCL(16:0/16:0/16:0/0:0) (the change is not specified)
14. 2-MLCL(16:0/16:0/16:0/0:0) => CL(12:0/14:0/18:1(11Z)/26:0); enzyme: transacylase Taz1p (CENPK1137D_1833)

Proteins:
Glycerol-3-phosphate O-acyltransferase 2 (GPT2, P36148); Glycerol-3-phosphate O-acyltransferase 1 (SCT1, P32784); acyl-CoA:lyso-phospholipid acyltransferase (ALE1, Q08548); Probable 1-acyl-sn-glycerol-3-phosphate acyltransferase (SLC1, P33333); Lipase 4 (TGL4, P36165); Lysophosphatidic acid:oleoyl-CoA acyltransferase 1 (LOA1, Q06508); Lipase 5 (TGL5, Q12043); CDP-diacylglycerol--glycerol-3-phosphate 3-phosphatidyltransferase (PGS1, P25578); Phosphatidate cytidylyltransferase, mitochondrial (TAM41, P53230); Phosphatidylglycerophosphatase GEP4, mitochondrial (GEP4, P38812); Protein UPS1, mitochondrial (UPS1, Q05776); Mitochondrial distribution and morphology protein 34 (MDM34, P53083); Phosphatidate cytidylyltransferase (CDS1, P38221); Mitochondrial distribution and morphology protein 35 (MDM35, O60200); Maintenance of mitochondrial morphology protein 1 (MMM1, P41800); Mitochondrial distribution and morphology protein 10 (MDM10, P18409); Mitochondrial distribution and morphology protein 12 (MDM12, Q92328); Cardiolipin synthase (CMP-forming) (CRD1, Q07560); lipase Cldp1 (CENPK1137D_3078, N1P9W4); transacylase Taz1p (CENPK1137D_1833, N1NWI7)

Metabolites:
(2E)-Hexadecenoyl-CoA; 1-MLCL(0:0/16:0/16:0/16:0); 1-palmitoylglycerol 3-phosphate; 2-MLCL(16:0/16:0/16:0/0:0); CDP-DG(12:0/14:0); CDP-DG(18:1(11Z)/26:0); CL(12:0/14:0/18:1(11Z)/26:0); Coenzyme A; Cytidine monophosphate; Cytidine triphosphate; Glycerol 3-phosphate; Glycerone phosphate; Hydrogen Ion; NADP; NADPH; PA(12:0/14:0); PG(16:0/16:0); PGP(16:0/16:0); Palmityl-CoA; Phosphate; Pyrophosphate; Water

References:
PMID 8196651, PMID 7961476, PMID 15210723, PMID 7476212, PMID 8789261, PMID 9169874, PMID 11544256, PMID 8196765, PMID 24374639, PMID 7608137, PMID 1332308, PMID 8972579, PMID 8203164